Path2Models BMID000000141442: Monoterpenoid biosynthesis
Organism: Mycobacterium vanbaalenii (strain DSM 7251 / PYR-1)
1 reaction and 2 genes.
The model assigns no subsystems; reactions are grouped by the KEGG pathway of their KEGG reaction, so a group may be only a fragment of its pathway. Arrows are two-way because the pipeline did not curate directions.

reaction | equation | compartment | EC | gene rule | PMID
MNXR8191_i: (+)-trans-carveol: NAD+ oxidoreductase | H(+) + NADH(2-) + (S)-carvone <-> (1R,5S)-carveol + NAD(+) | intracellular | 1.1.1.275 | Mvan_4191 or Mvan_4222 | -